Terpenoid backbone biosynthesis in [Firmicutes] bacterium CAG:321 (metagenomic species pangenome msp_0512)
Subsystem of Gut microbiome atlas model msp_0512, a genome-scale metabolic model of [Firmicutes] bacterium CAG:321 (metagenomic species pangenome msp_0512). It holds 9 reactions.
The model file names no subsystems; reactions are grouped by the subsystem or pathway that their identifiers have in BiGG, VMH, KEGG or MetaCyc, so a group may be only a fragment of its pathway.

- 2 NAD + CoA + Mevalonic acid <-> 2 NADH + 2 H+ + HMG-CoA in the cytosol. (R)-Mevalonate:NAD+ oxidoreductase (CoA-acetylating) (EC 1.1.1.88), no gene assigned.
- ATP + 5-phosphomevalonate <-> ADP + 5-diphosphomevalonate in the cytosol. ATP:(R)-5-phosphomevalonate phosphotransferase (EC 2.7.4.2), no gene assigned.
- ATP + 5-diphosphomevalonate -> ADP + Phosphate + CO2 + Isopentenyldiphosphate in the cytosol. ATP:(R)-5-diphosphomevalonate carboxy-lyase (dehydrating) (EC 4.1.1.33), no gene assigned.
- Isopentenyldiphosphate <-> DMAPP in the cytosol. Isopentenyl-diphosphate delta3-delta2-isomerase (EC 5.3.3.2), no gene assigned.
- Isopentenyldiphosphate + DMAPP -> PPi + Geranyldiphosphate in the cytosol. Dimethylallyl-diphosphate:isopentenyl-diphosphate (EC 2.5.1.1, 2.5.1.10, 2.5.1.29), no gene assigned.
- Isopentenyldiphosphate + Geranyldiphosphate -> PPi + Farnesyldiphosphate in the cytosol. Geranyl-diphosphate:isopentenyl-diphosphate geranyltrans-transferase (EC 2.5.1.1, 2.5.1.10, 2.5.1.29), no gene assigned.
- Isopentenyldiphosphate + Farnesyldiphosphate -> PPi + Geranylgeranyl diphosphate in the cytosol. trans,trans-Farnesyl-diphosphate:isopentenyl-diphosphate (EC 2.5.1.29), no gene assigned.
- 3 Isopentenyldiphosphate + Farnesyldiphosphate -> 3 PPi + all-trans-Hexaprenyl diphosphate in the cytosol. Hexaprenyl-pyrophosphate-synthase (EC 2.5.1.83), no gene assigned.
- NADP + 2-C-methyl-D-erythritol4-phosphate <-> NADPH + H+ + 1-deoxy-D-xylulose5-phosphate in the cytosol. 1-Deoxy-D-xylulose-5-phosphate isomeroreductase (EC 1.1.1.267), no gene assigned.